Reactions with no subsystem in an organism or community that the file does not name (part 1 of 4)
Subsystem of unknown_taxon_SEED_model (freiburgermsu/CommScores), a genome-scale metabolic model of an organism or community that the file does not name. It holds 386 reactions and 539 genes.

reaction | equation | compartment | EC | gene rule | PMID
FACOAL160(ISO) | ATP + CoA + fa6 -> PPi + AMP + fa6coa | cytosol | 6.2.1.3 | PK_S18_assembly.RAST.CDS.1508 or PK_S18_assembly.RAST.CDS.1508_mRNA or PK_S18_assembly.RAST.CDS.3252 or PK_S18_assembly.RAST.CDS.3252_mRNA or PK_S18_assembly.RAST.CDS.3253 or PK_S18_assembly.RAST.CDS.3253_mRNA | -
isohexadecanoyl-glycerol-3-phosphate O-acyltransferase | Glycerol-3-phosphate + fa6coa -> CoA + 1-isohexadecanoyl-sn-glycerol 3-phosphate | cytosol | 2.3.1.15 | PK_S18_assembly.RAST.CDS.2493 or PK_S18_assembly.RAST.CDS.2493_mRNA | -
Acyl carrier protein acetyltransferase | CoA + Myristoyl-ACP <-> Myristoyl-CoA + ACP | cytosol | - | PK_S18_assembly.RAST.CDS.6095 or PK_S18_assembly.RAST.CDS.6095_mRNA or PK_S18_assembly.RAST.CDS.774 or PK_S18_assembly.RAST.CDS.774_mRNA | -
myristoyl CoA hydrolase | H2O + Myristoyl-CoA -> CoA + H+ + Myristic acid | cytosol | 3.1.2.2 | PK_S18_assembly.RAST.CDS.524 or PK_S18_assembly.RAST.CDS.524_mRNA | -
Lysophospholipase L2 (2-acylglycerophosphoethanolamine, n-C14:0) | H2O + 2-Acyl-sn-glycero-3-phosphoethanolamine tetradecanoyl <-> H+ + Glycerophosphoethanolamine + Myristic acid | cytosol | 3.1.1.5 | PK_S18_assembly.RAST.CDS.2213 or PK_S18_assembly.RAST.CDS.2213_mRNA or PK_S18_assembly.RAST.CDS.3251 or PK_S18_assembly.RAST.CDS.3827 or PK_S18_assembly.RAST.CDS.3827_mRNA | -
Lysophospholipase L1 (2-acylglycerophosphoethanolamine, n-C16:1) (periplasm) | H2O + 1-Acyl-sn-glycero-3-phosphoethanolamine hexadec-9-enoyl <-> H+ + Glycerophosphoethanolamine + hexadecenoate | cytosol | 3.1.1.5 | PK_S18_assembly.RAST.CDS.2213 or PK_S18_assembly.RAST.CDS.2213_mRNA or PK_S18_assembly.RAST.CDS.3251 or PK_S18_assembly.RAST.CDS.3827 or PK_S18_assembly.RAST.CDS.3827_mRNA | -
Lysophospholipase L2 (2-acylglycerophosphoethanolamine, n-C12:0) | H2O + 2-Acyl-sn-glycero-3-phosphoethanolamine dodecanoyl <-> H+ + Glycerophosphoethanolamine + ddca | cytosol | 3.1.1.5 | PK_S18_assembly.RAST.CDS.2213 or PK_S18_assembly.RAST.CDS.2213_mRNA or PK_S18_assembly.RAST.CDS.3251 or PK_S18_assembly.RAST.CDS.3827 or PK_S18_assembly.RAST.CDS.3827_mRNA | -
Lysophospholipase L1 (2-acylglycerophosphoethanolamine, n-C18:1) (periplasm) | H2O + L-2-Lysophosphatidylethanolamine <-> H+ + Glycerophosphoethanolamine + octadecenoate | cytosol | 3.1.1.5 | PK_S18_assembly.RAST.CDS.2213 or PK_S18_assembly.RAST.CDS.2213_mRNA or PK_S18_assembly.RAST.CDS.3251 or PK_S18_assembly.RAST.CDS.3827 or PK_S18_assembly.RAST.CDS.3827_mRNA | -
Lysophospholipase L2 (2-acylglycerophosphoethanolamine, n-C16:0) | H2O + 2-Acyl-sn-glycero-3-phosphoethanolamine (n-C16:0) <-> H+ + Palmitate + Glycerophosphoethanolamine | cytosol | 3.1.1.5 | PK_S18_assembly.RAST.CDS.2213 or PK_S18_assembly.RAST.CDS.2213_mRNA or PK_S18_assembly.RAST.CDS.3251 or PK_S18_assembly.RAST.CDS.3827 or PK_S18_assembly.RAST.CDS.3827_mRNA | -
Lysophospholipase L1 (2-acylglycerophosphotidate, n-C16:0) (periplasm) | H2O + 1-hexadecanoyl-sn-glycerol 3-phosphate <-> 2 H+ + Glycerol-3-phosphate + Palmitate | cytosol | 3.1.1.5 | PK_S18_assembly.RAST.CDS.2213 or PK_S18_assembly.RAST.CDS.2213_mRNA or PK_S18_assembly.RAST.CDS.3251 or PK_S18_assembly.RAST.CDS.3827 or PK_S18_assembly.RAST.CDS.3827_mRNA | -
isopentadecanoyl-CDPdiacylglycerol:sn-glycerol-3-phosphate 3-phosphatidyltransferase | Glycerol-3-phosphate + CDP-1,2-diisopentadecanoylglycerol <-> CMP + Diisopentadecanoylphosphatidylglycerophosphate | cytosol | 2.7.8.5 | PK_S18_assembly.RAST.CDS.1581 or PK_S18_assembly.RAST.CDS.1581_mRNA or PK_S18_assembly.RAST.CDS.1896 or PK_S18_assembly.RAST.CDS.1896_mRNA | -
isopentadecanoyl-Phosphatidylglycerophosphate phosphohydrolase | H2O + Diisopentadecanoylphosphatidylglycerophosphate -> Phosphate + H+ + Diisopentadecanoylphosphatidylglycerol | cytosol | 3.1.3.27 | PK_S18_assembly.RAST.CDS.5041 or PK_S18_assembly.RAST.CDS.5041_mRNA | -
anteisopentadecanoyl-glycerol-3-phosphate O-acyltransferase | Glycerol-3-phosphate + fa4coa -> CoA + 1-anteisopentadecanoyl-sn-glycerol 3-phosphate | cytosol | 2.3.1.15 | PK_S18_assembly.RAST.CDS.2493 or PK_S18_assembly.RAST.CDS.2493_mRNA | -
isoheptadecanoyl-glycerol-3-phosphate O-acyltransferase | Glycerol-3-phosphate + fa11coa -> CoA + 1-isoheptadecanoyl-sn-glycerol 3-phosphate | cytosol | 2.3.1.15 | PK_S18_assembly.RAST.CDS.2493 or PK_S18_assembly.RAST.CDS.2493_mRNA | -
Lysophospholipase L2 (2-acylglycerophosphotidate, n-C12:0) | H2O + 2-dodecanoyl-sn-glycerol 3-phosphate <-> 2 H+ + Glycerol-3-phosphate + ddca | cytosol | 3.1.1.5 | PK_S18_assembly.RAST.CDS.2213 or PK_S18_assembly.RAST.CDS.2213_mRNA or PK_S18_assembly.RAST.CDS.3251 or PK_S18_assembly.RAST.CDS.3827 or PK_S18_assembly.RAST.CDS.3827_mRNA | -
Lysophospholipase L1 (2-acylglycerophosphotidate, n-C12:0) (periplasm) | H2O + 1-dodecanoyl-sn-glycerol 3-phosphate <-> H+ + Glycerol-3-phosphate + ddca | cytosol | 3.1.1.5 | PK_S18_assembly.RAST.CDS.2213 or PK_S18_assembly.RAST.CDS.2213_mRNA or PK_S18_assembly.RAST.CDS.3251 or PK_S18_assembly.RAST.CDS.3827 or PK_S18_assembly.RAST.CDS.3827_mRNA | -
Lysophospholipase L2 (2-acylglycerophosphotidate, n-C18:1) | H2O + 2-octadec-11-enoyl-sn-glycerol 3-phosphate <-> 2 H+ + Glycerol-3-phosphate + octadecenoate | cytosol | 3.1.1.5 | PK_S18_assembly.RAST.CDS.2213 or PK_S18_assembly.RAST.CDS.2213_mRNA or PK_S18_assembly.RAST.CDS.3251 or PK_S18_assembly.RAST.CDS.3827 or PK_S18_assembly.RAST.CDS.3827_mRNA | -
Lysophospholipase L1 (2-acylglycerophosphotidate, n-C18:1) (periplasm) | H2O + 1-octadec-11-enoyl-sn-glycerol 3-phosphate <-> 2 H+ + Glycerol-3-phosphate + octadecenoate | cytosol | 3.1.1.5 | PK_S18_assembly.RAST.CDS.2213 or PK_S18_assembly.RAST.CDS.2213_mRNA or PK_S18_assembly.RAST.CDS.3251 or PK_S18_assembly.RAST.CDS.3827 or PK_S18_assembly.RAST.CDS.3827_mRNA | -
anteisopentadecanoyl-CDPdiacylglycerol:sn-glycerol-3-phosphate 3-phosphatidyltransferase | Glycerol-3-phosphate + CDP-1,2-dianteisopentadecanoylglycerol <-> CMP + Dianteisopentadecanoylphosphatidylglycerophosphate | cytosol | 2.7.8.5 | PK_S18_assembly.RAST.CDS.1581 or PK_S18_assembly.RAST.CDS.1581_mRNA or PK_S18_assembly.RAST.CDS.1896 or PK_S18_assembly.RAST.CDS.1896_mRNA | -
anteisopentadecanoyl-Phosphatidylglycerophosphate phosphohydrolase | H2O + Dianteisopentadecanoylphosphatidylglycerophosphate -> Phosphate + H+ + Dianteisopentadecanoylphosphatidylglycerol | cytosol | 3.1.3.27 | PK_S18_assembly.RAST.CDS.5041 or PK_S18_assembly.RAST.CDS.5041_mRNA | -
glycerol-3-phosphate acyltransferase (C18:0) | H+ + Glycerol-3-phosphate + Octadecanoyl-ACP -> ACP + 1-octadecanoyl-sn-glycerol 3-phosphate | cytosol | 2.3.1.15 | PK_S18_assembly.RAST.CDS.2493 or PK_S18_assembly.RAST.CDS.2493_mRNA | -
acyl-[acyl-carrier-protein] synthetase  (n-C16:1) | ATP + ACP + hexadecenoate -> PPi + AMP + 2 H+ + Hexadecenoyl-ACP | cytosol | 6.2.1.20 | PK_S18_assembly.RAST.CDS.3244 or (PK_S18_assembly.RAST.CDS.118 or PK_S18_assembly.RAST.CDS.118_mRNA or PK_S18_assembly.RAST.CDS.119 or PK_S18_assembly.RAST.CDS.119_mRNA or PK_S18_assembly.RAST.CDS.4609 or PK_S18_assembly.RAST.CDS.4609_mRNA or PK_S18_assembly.RAST.CDS.6097 or PK_S18_assembly.RAST.CDS.6097_mRNA) | -
glycerol-3-phosphate acyltransferase (C16:1) | 2 H+ + Glycerol-3-phosphate + Hexadecenoyl-ACP -> ACP + 1-hexadec-9-enoyl-sn-glycerol 3-phosphate | cytosol | 2.3.1.15 | PK_S18_assembly.RAST.CDS.2493 or PK_S18_assembly.RAST.CDS.2493_mRNA | -
palmitate acyl carrier protein ligase | ATP + Palmitate + ACP -> PPi + AMP + 2 H+ + Palmitoyl-ACP | cytosol | 6.2.1.20 | PK_S18_assembly.RAST.CDS.3244 | -
glycerol-3-phosphate acyltransferase (C16:0) | 2 H+ + Glycerol-3-phosphate + Palmitoyl-ACP -> ACP + 1-hexadecanoyl-sn-glycerol 3-phosphate | cytosol | 2.3.1.15 | (PK_S18_assembly.RAST.CDS.2493 or PK_S18_assembly.RAST.CDS.2493_mRNA) or (PK_S18_assembly.RAST.CDS.118 or PK_S18_assembly.RAST.CDS.118_mRNA or PK_S18_assembly.RAST.CDS.119 or PK_S18_assembly.RAST.CDS.119_mRNA or PK_S18_assembly.RAST.CDS.4609 or PK_S18_assembly.RAST.CDS.4609_mRNA or PK_S18_assembly.RAST.CDS.6097 or PK_S18_assembly.RAST.CDS.6097_mRNA) | -
acyl-[acyl-carrier-protein] synthetase  (n-C8:0) | ATP + octanoate + ACP -> PPi + AMP + H+ + Octanoyl-ACP | cytosol | 6.2.1.20, 6.2.1.47 | PK_S18_assembly.RAST.CDS.3244 | -
laurate acyl carrier protein ligase | ATP + ddca + ACP -> PPi + AMP + H+ + Dodecanoyl-ACP | cytosol | 6.2.1.20 | PK_S18_assembly.RAST.CDS.3244 and (PK_S18_assembly.RAST.CDS.118 or PK_S18_assembly.RAST.CDS.118_mRNA or PK_S18_assembly.RAST.CDS.119 or PK_S18_assembly.RAST.CDS.119_mRNA or PK_S18_assembly.RAST.CDS.4609 or PK_S18_assembly.RAST.CDS.4609_mRNA or PK_S18_assembly.RAST.CDS.6097 or PK_S18_assembly.RAST.CDS.6097_mRNA) | -
glycerol-3-phosphate acyltransferase (C12:0) | Glycerol-3-phosphate + Dodecanoyl-ACP -> ACP + 1-dodecanoyl-sn-glycerol 3-phosphate | cytosol | 2.3.1.15 | (PK_S18_assembly.RAST.CDS.2493 or PK_S18_assembly.RAST.CDS.2493_mRNA) and (PK_S18_assembly.RAST.CDS.118 or PK_S18_assembly.RAST.CDS.118_mRNA or PK_S18_assembly.RAST.CDS.119 or PK_S18_assembly.RAST.CDS.119_mRNA or PK_S18_assembly.RAST.CDS.4609 or PK_S18_assembly.RAST.CDS.4609_mRNA or PK_S18_assembly.RAST.CDS.6097 or PK_S18_assembly.RAST.CDS.6097_mRNA) | -
acyl-[acyl-carrier-protein] synthetase  (n-C14:1) | ATP + ACP + tetradecenoate -> PPi + AMP + 2 H+ + Tetradecenoyl-ACP | cytosol | 6.2.1.20 | PK_S18_assembly.RAST.CDS.118 or PK_S18_assembly.RAST.CDS.118_mRNA or PK_S18_assembly.RAST.CDS.119 or PK_S18_assembly.RAST.CDS.119_mRNA or PK_S18_assembly.RAST.CDS.4609 or PK_S18_assembly.RAST.CDS.4609_mRNA or PK_S18_assembly.RAST.CDS.6097 or PK_S18_assembly.RAST.CDS.6097_mRNA | -
glycerol-3-phosphate acyltransferase (C14:1) | 2 H+ + Glycerol-3-phosphate + Tetradecenoyl-ACP -> ACP + 1-tetradec-7-enoyl-sn-glycerol 3-phosphate | cytosol | 2.3.1.15 | (PK_S18_assembly.RAST.CDS.2493 or PK_S18_assembly.RAST.CDS.2493_mRNA) or (PK_S18_assembly.RAST.CDS.118 or PK_S18_assembly.RAST.CDS.118_mRNA or PK_S18_assembly.RAST.CDS.119 or PK_S18_assembly.RAST.CDS.119_mRNA or PK_S18_assembly.RAST.CDS.4609 or PK_S18_assembly.RAST.CDS.4609_mRNA or PK_S18_assembly.RAST.CDS.6097 or PK_S18_assembly.RAST.CDS.6097_mRNA) | -
GramNegativeBiomass | 0.0121667 DNA + 0.544167 Protein + 0.191167 mRNA + 0.00160004 CoA + 0.00160004 ACP + 0.00160004 NAD + 0.00160004 NADP + 0.00160004 K+ + 0.00160004 Mg + 0.00160004 fe3 + 0.00160004 Ca2+ + 0.00160004 Cl- + 0.00160004 Co2+ + 0.00160004 Cu2+ + 0.00160004 FAD + 0.00160004 Fe2+ + 0.00160004 Mn2+ + 0.00160004 Sulfate + 0.00160004 Zn2+ + 0.00160004 Pyridoxal phosphate + 0.00160004 Riboflavin + 0.00160004 S-Adenosyl-L-methionine + 0.00160004 10-Formyltetrahydrofolate + 0.00160004 Tetrahydrofolate + 0.00160004 5-Methyltetrahydrofolate + 0.00160004 GSH + 0.00160004 Heme + 0.00160004 Siroheme + 0.00160004 Spermidine + 0.00160004 Putrescine + 0.00160004 TPP + 0.00160004 Ubiquinone-8 + 0.00160004 2-Demethylmenaquinone 8 + 0.00160004 Menaquinone 8 + 0.00160004 Calomide + 0.0248035 Stearoylcardiolipin (B. subtilis) + 0.0248035 Phosphatidylglycerol dioctadecanoyl + 0.0248035 phosphatidylethanolamine dioctadecanoyl + 0.0320793 Lauroyl-KDO2-lipid IV(A) + 0.0320793 Bactoprenyl diphosphate + 0.0320793 Peptidoglycan polymer (n subunits) + 40 ATP + 40 H2O -> 0.00160004 apo-ACP + 39.9984 Phosphate + 0.00160004 Dimethylbenzimidazole + 0.00160004 Cobinamide + 0.0320793 Peptidoglycan polymer (n-1 subunits) + 40 ADP + 40 H+ + Biomass | cytosol | - | - | -
Peptidoglycan subunit synthesis | Undecaprenyl-diphospho-N-acetylmuramoyl--N-acetylglucosamine-L-ala-D-glu-meso-2-6-diaminopimeloyl-D-ala-D-ala + Peptidoglycan polymer (n-1 subunits) <-> Bactoprenyl diphosphate + Peptidoglycan polymer (n subunits) | cytosol | - | PK_S18_assembly.RAST.CDS.2668 or PK_S18_assembly.RAST.CDS.74 | -
Lysophospholipase L1 (2-acylglycerophosphotidate, n-C14:1) (periplasm) | H2O + 1-tetradec-7-enoyl-sn-glycerol 3-phosphate -> 2 H+ + Glycerol-3-phosphate + tetradecenoate | cytosol | 3.1.1.5 | PK_S18_assembly.RAST.CDS.2213 or PK_S18_assembly.RAST.CDS.2213_mRNA or PK_S18_assembly.RAST.CDS.3251 or PK_S18_assembly.RAST.CDS.3827 or PK_S18_assembly.RAST.CDS.3827_mRNA | -
Phosphatidylglycerol synthase (n-C16:0) | Glycerol-3-phosphate + CDP-1,2-dihexadecanoylglycerol <-> CMP + Phosphatidylglycerophosphate dihexadecanoyl | cytosol | 2.7.8.5 | PK_S18_assembly.RAST.CDS.1581 or PK_S18_assembly.RAST.CDS.1581_mRNA or PK_S18_assembly.RAST.CDS.1896 or PK_S18_assembly.RAST.CDS.1896_mRNA | -
phosphatidylglycerol phosphate phosphatase (n-C16:0) | H2O + Phosphatidylglycerophosphate dihexadecanoyl -> Phosphate + H+ + Phosphatidylglycerol dihexadecanoyl | cytosol | 3.1.3.27 | PK_S18_assembly.RAST.CDS.5041 or PK_S18_assembly.RAST.CDS.5041_mRNA | -
apolipoprotein N-acyltransferase (phosphatidylglycerol, periplasm) | applipoprotein + Phosphatidylglycerol dihexadecanoyl <-> H+ + Lipoprotein + 2-Acyl-sn-glycero-3-phosphoglycerol hexadecanoyl | cytosol | - | PK_S18_assembly.RAST.CDS.5123 | -
apolipoprotein N-acyltransferase (phosphatidylethanolamine, periplasm) | applipoprotein + phosphatidylethanolamine dihexadecanoyl <-> H+ + Lipoprotein + 2-Acyl-sn-glycero-3-phosphoethanolamine (n-C16:0) | cytosol | - | PK_S18_assembly.RAST.CDS.5123 | -
2-acyl-glycerophospho-ethanolamine acyltransferase (n-C16:0) | ATP + Palmitate + 2-Acyl-sn-glycero-3-phosphoethanolamine (n-C16:0) -> PPi + AMP + H+ + phosphatidylethanolamine dihexadecanoyl | cytosol | 2.3.1.40 | PK_S18_assembly.RAST.CDS.3244 | -
2-acyl-glycerophospho-glycerol acyltransferase (n-C16:0) | ATP + Palmitate + 2-Acyl-sn-glycero-3-phosphoglycerol hexadecanoyl -> PPi + AMP + H+ + Phosphatidylglycerol dihexadecanoyl | cytosol | 2.3.1.40 | PK_S18_assembly.RAST.CDS.3244 | -
Lysophospholipase L2 (2-acylglycerophosphoglycerol, n-C16:0) | H2O + 2-Acyl-sn-glycero-3-phosphoglycerol hexadecanoyl <-> H+ + Palmitate + Glycerophosphoglycerol | cytosol | 3.1.1.5 | PK_S18_assembly.RAST.CDS.2213 or PK_S18_assembly.RAST.CDS.2213_mRNA or PK_S18_assembly.RAST.CDS.3251 or PK_S18_assembly.RAST.CDS.3827 or PK_S18_assembly.RAST.CDS.3827_mRNA | -
Lysophospholipase L2 (2-acylglycerophosphotidate, n-C16:0) | H2O + 2-hexadecanoyl-sn-glycerol 3-phosphate <-> 2 H+ + Glycerol-3-phosphate + Palmitate | cytosol | 3.1.1.5 | PK_S18_assembly.RAST.CDS.2213 or PK_S18_assembly.RAST.CDS.2213_mRNA or PK_S18_assembly.RAST.CDS.3251 or PK_S18_assembly.RAST.CDS.3827 or PK_S18_assembly.RAST.CDS.3827_mRNA | -
Phosphatidylglycerol synthase (n-C18:1) | Glycerol-3-phosphate + CDP-1,2-dioctadec-11-enoylglycerol <-> CMP + Phosphatidylglycerophosphate dioctadec-11-enoyl | cytosol | 2.7.8.5 | PK_S18_assembly.RAST.CDS.1581 or PK_S18_assembly.RAST.CDS.1581_mRNA or PK_S18_assembly.RAST.CDS.1896 or PK_S18_assembly.RAST.CDS.1896_mRNA | -
phosphatidylglycerol phosphate phosphatase (n-C18:1) | H2O + Phosphatidylglycerophosphate dioctadec-11-enoyl -> Phosphate + H+ + Phosphatidylglycerol dioctadec-11-enoyl | cytosol | 3.1.3.27 | PK_S18_assembly.RAST.CDS.5041 or PK_S18_assembly.RAST.CDS.5041_mRNA | -
Lysophospholipase L2 (2-acylglycerophosphotidate, n-C18:0) | H2O + 2-octadecanoyl-sn-glycerol 3-phosphate <-> 2 H+ + Glycerol-3-phosphate + ocdca | cytosol | 3.1.1.5 | PK_S18_assembly.RAST.CDS.2213 or PK_S18_assembly.RAST.CDS.2213_mRNA or PK_S18_assembly.RAST.CDS.3251 or PK_S18_assembly.RAST.CDS.3827 or PK_S18_assembly.RAST.CDS.3827_mRNA | -
isopentadecanoyl-glycerol-3-phosphate O-acyltransferase | Glycerol-3-phosphate + fa3coa -> CoA + 1-isopentadecanoyl-sn-glycerol 3-phosphate | cytosol | 2.3.1.15 | PK_S18_assembly.RAST.CDS.2493 or PK_S18_assembly.RAST.CDS.2493_mRNA | -
Lysophospholipase L1 (2-acylglycerophosphotidate, n-C18:0) (periplasm) | H2O + 1-octadecanoyl-sn-glycerol 3-phosphate <-> H+ + Glycerol-3-phosphate + ocdca | cytosol | 3.1.1.5 | PK_S18_assembly.RAST.CDS.2213 or PK_S18_assembly.RAST.CDS.2213_mRNA or PK_S18_assembly.RAST.CDS.3251 or PK_S18_assembly.RAST.CDS.3827 or PK_S18_assembly.RAST.CDS.3827_mRNA | -
isohexadecanoyl-CDPdiacylglycerol:sn-glycerol-3-phosphate 3-phosphatidyltransferase | Glycerol-3-phosphate + CDP-1,2-diisohexadecanoylglycerol <-> CMP + Diisohexadecanoylphosphatidylglycerophosphate | cytosol | 2.7.8.5 | PK_S18_assembly.RAST.CDS.1581 or PK_S18_assembly.RAST.CDS.1581_mRNA or PK_S18_assembly.RAST.CDS.1896 or PK_S18_assembly.RAST.CDS.1896_mRNA | -
isohexadecanoyl-Phosphatidylglycerophosphate phosphohydrolase | H2O + Diisohexadecanoylphosphatidylglycerophosphate -> Phosphate + H+ + Diisohexadecanoylphosphatidylglycerol | cytosol | 3.1.3.27 | PK_S18_assembly.RAST.CDS.5041 or PK_S18_assembly.RAST.CDS.5041_mRNA | -
Lysophospholipase L2 (2-acylglycerophosphotidate, n-C16:1) | H2O + 2-hexadec-9-enoyl-sn-glycerol 3-phosphate <-> 2 H+ + Glycerol-3-phosphate + hexadecenoate | cytosol | 3.1.1.5 | PK_S18_assembly.RAST.CDS.2213 or PK_S18_assembly.RAST.CDS.2213_mRNA or PK_S18_assembly.RAST.CDS.3251 or PK_S18_assembly.RAST.CDS.3827 or PK_S18_assembly.RAST.CDS.3827_mRNA | -
glycerol-3-phosphate dehydrogenase (menaquinone-8) | Glycerol-3-phosphate + Menaquinone 8 -> Glycerone-phosphate + Menaquinol 8 | cytosol | 1.1.99.5 | PK_S18_assembly.RAST.CDS.5321 or PK_S18_assembly.RAST.CDS.5321_mRNA | -
fumarate reductase | Fumarate + Menaquinol 8 <-> Succinate + Menaquinone 8 | cytosol | 1.3.99.1 | (PK_S18_assembly.RAST.CDS.4097 or PK_S18_assembly.RAST.CDS.4097_mRNA) and (PK_S18_assembly.RAST.CDS.4099 or PK_S18_assembly.RAST.CDS.4099_mRNA) and (PK_S18_assembly.RAST.CDS.4100 or PK_S18_assembly.RAST.CDS.4100_mRNA) and (PK_S18_assembly.RAST.CDS.4098 or PK_S18_assembly.RAST.CDS.4098_mRNA) | -
fumarate reductase | Fumarate + 2-Demethylmenaquinol 8 <-> Succinate + 2-Demethylmenaquinone 8 | cytosol | 1.3.99.1 | (PK_S18_assembly.RAST.CDS.4097 or PK_S18_assembly.RAST.CDS.4097_mRNA) and (PK_S18_assembly.RAST.CDS.4099 or PK_S18_assembly.RAST.CDS.4099_mRNA) and (PK_S18_assembly.RAST.CDS.4100 or PK_S18_assembly.RAST.CDS.4100_mRNA) and (PK_S18_assembly.RAST.CDS.4098 or PK_S18_assembly.RAST.CDS.4098_mRNA) | -
quinone reductase | NADH + H+ + 2-Demethylmenaquinone 8 -> NAD + 2-Demethylmenaquinol 8 | cytosol | 1.6.5.2, 1.6.5.3 | PK_S18_assembly.RAST.CDS.1532 or PK_S18_assembly.RAST.CDS.1532_mRNA or PK_S18_assembly.RAST.CDS.3475 or PK_S18_assembly.RAST.CDS.3475_mRNA or PK_S18_assembly.RAST.CDS.411 or PK_S18_assembly.RAST.CDS.411_mRNA | -
Glycolate oxidase | Glycolate + 2-Demethylmenaquinone 8 -> Glyoxalate + 2-Demethylmenaquinol 8 | cytosol | - | PK_S18_assembly.RAST.CDS.4532 and PK_S18_assembly.RAST.CDS.4530 and PK_S18_assembly.RAST.CDS.4531 | -
aldehyde dehydrogenase (glyoxylate, NAD) | H2O + NAD + Glyoxalate <-> NADH + 2 H+ + Oxalate | cytosol | - | PK_S18_assembly.RAST.CDS.1057 or PK_S18_assembly.RAST.CDS.1057_mRNA or PK_S18_assembly.RAST.CDS.1988 or PK_S18_assembly.RAST.CDS.1988_mRNA or PK_S18_assembly.RAST.CDS.3600 or PK_S18_assembly.RAST.CDS.3600_mRNA or PK_S18_assembly.RAST.CDS.5091 or PK_S18_assembly.RAST.CDS.5091_mRNA or PK_S18_assembly.RAST.CDS.5461 or PK_S18_assembly.RAST.CDS.5461_mRNA or PK_S18_assembly.RAST.CDS.5465 or PK_S18_assembly.RAST.CDS.5465_mRNA or PK_S18_assembly.RAST.CDS.5549 or PK_S18_assembly.RAST.CDS.5549_mRNA or PK_S18_assembly.RAST.CDS.6205 or PK_S18_assembly.RAST.CDS.6205_mRNA or PK_S18_assembly.RAST.CDS.722 or PK_S18_assembly.RAST.CDS.893 or PK_S18_assembly.RAST.CDS.893_mRNA | -
RXN-13329 | NH3 + Glyoxalate -> H2O + Iminoglycine | cytosol | - | unknown gene | -
NADH dehydrogenase (menaquinone-8 & 0 protons) | NADH + H+ + Menaquinone 8 -> NAD + Menaquinol 8 | cytosol | 1.6.5.3 | PK_S18_assembly.RAST.CDS.1532 or PK_S18_assembly.RAST.CDS.1532_mRNA or PK_S18_assembly.RAST.CDS.3475 or PK_S18_assembly.RAST.CDS.3475_mRNA or PK_S18_assembly.RAST.CDS.411 or PK_S18_assembly.RAST.CDS.411_mRNA | -
dihydroorotic acid (menaquinone-8) | S-Dihydroorotate + Menaquinone 8 -> Orotate + Menaquinol 8 | cytosol | 1.3.3.1 | PK_S18_assembly.RAST.CDS.4378 or PK_S18_assembly.RAST.CDS.4378_mRNA | -
Malate dehydrogenase (menaquinone 8 as acceptor) | L-Malate + Menaquinone 8 -> Oxaloacetate + Menaquinol 8 | cytosol | 1.1.99.16 | PK_S18_assembly.RAST.CDS.2992 or PK_S18_assembly.RAST.CDS.2992_mRNA or PK_S18_assembly.RAST.CDS.5708 or PK_S18_assembly.RAST.CDS.5708_mRNA | -
threo-3-hydroxy-L-aspartate ammonia-lyase | L-threo-3-Hydroxyaspartate <-> NH3 + Oxaloacetate | cytosol | 4.3.1.16 | PK_S18_assembly.RAST.CDS.3538 or PK_S18_assembly.RAST.CDS.3538_mRNA | -
L-Lactate dehydrogenase (menaquinone) | L-Lactate + Menaquinone 8 -> Pyruvate + Menaquinol 8 | cytosol | 1.1.2.3 | (PK_S18_assembly.RAST.CDS.452 or PK_S18_assembly.RAST.CDS.452_mRNA or PK_S18_assembly.RAST.CDS.5928 or PK_S18_assembly.RAST.CDS.5928_mRNA or PK_S18_assembly.RAST.CDS.6257 or PK_S18_assembly.RAST.CDS.6257_mRNA) or (PK_S18_assembly.RAST.CDS.452 or PK_S18_assembly.RAST.CDS.5928 or PK_S18_assembly.RAST.CDS.6257) | -
UTP pyruvate 2 O phosphotransferase | Pyruvate + UTP -> UDP + Phosphoenolpyruvate + H+ | cytosol | 2.7.1.40 | PK_S18_assembly.RAST.CDS.2865 or PK_S18_assembly.RAST.CDS.2865_mRNA or PK_S18_assembly.RAST.CDS.4896 or PK_S18_assembly.RAST.CDS.4896_mRNA | -
CTP pyruvate 2 O phosphotransferase | Pyruvate + CTP -> Phosphoenolpyruvate + H+ + CDP | cytosol | 2.7.1.40 | PK_S18_assembly.RAST.CDS.2865 or PK_S18_assembly.RAST.CDS.2865_mRNA or PK_S18_assembly.RAST.CDS.4896 or PK_S18_assembly.RAST.CDS.4896_mRNA | -
Glycolate oxidase | Glycolate + Menaquinone 8 -> Glyoxalate + Menaquinol 8 | cytosol | - | PK_S18_assembly.RAST.CDS.4532 and PK_S18_assembly.RAST.CDS.4530 and PK_S18_assembly.RAST.CDS.4531 | -
Phosphatidylglycerol synthase (n-C18:0) | Glycerol-3-phosphate + CDP-1,2-dioctadecanoylglycerol <-> CMP + Phosphatidylglycerophosphate dioctadecanoyl | cytosol | 2.7.8.5 | PK_S18_assembly.RAST.CDS.1581 or PK_S18_assembly.RAST.CDS.1581_mRNA or PK_S18_assembly.RAST.CDS.1896 or PK_S18_assembly.RAST.CDS.1896_mRNA | -
phosphatidylglycerol phosphate phosphatase (n-C18:0) | H2O + Phosphatidylglycerophosphate dioctadecanoyl -> Phosphate + H+ + Phosphatidylglycerol dioctadecanoyl | cytosol | 3.1.3.27 | PK_S18_assembly.RAST.CDS.5041 or PK_S18_assembly.RAST.CDS.5041_mRNA | -
stearoyl-cardiolipin synthase | 2 Phosphatidylglycerol dioctadecanoyl <-> Glycerol + Stearoylcardiolipin (B. subtilis) | cytosol | - | PK_S18_assembly.RAST.CDS.1990 and PK_S18_assembly.RAST.CDS.4750 | -
glycerol-3-phosphate acyltransferase (C14:0) | Glycerol-3-phosphate + Myristoyl-ACP -> ACP + 1-tetradecanoyl-sn-glycerol 3-phosphate | cytosol | 2.3.1.15 | PK_S18_assembly.RAST.CDS.2493 or PK_S18_assembly.RAST.CDS.2493_mRNA | -
1-tetradecanoyl-sn-glycerol 3-phosphate O-acyltransferase (n-C14:0) | H+ + Myristoyl-ACP + 1-tetradecanoyl-sn-glycerol 3-phosphate -> ACP + 1,2-ditetradecanoyl-sn-glycerol 3-phosphate | cytosol | 2.3.1.51 | PK_S18_assembly.RAST.CDS.1838 or PK_S18_assembly.RAST.CDS.1838_mRNA or PK_S18_assembly.RAST.CDS.3595 or PK_S18_assembly.RAST.CDS.3595_mRNA or PK_S18_assembly.RAST.CDS.4877 or PK_S18_assembly.RAST.CDS.4877_mRNA or PK_S18_assembly.RAST.CDS.5823 | -
CDP-diacylglycerol synthetase (n-C14:0) | CTP + 1,2-ditetradecanoyl-sn-glycerol 3-phosphate -> PPi + H+ + CDP-1,2-ditetradecanoylglycerol | cytosol | 2.7.7.41 | PK_S18_assembly.RAST.CDS.2514 or PK_S18_assembly.RAST.CDS.2514_mRNA or PK_S18_assembly.RAST.CDS.3594 or PK_S18_assembly.RAST.CDS.3594_mRNA | -
Phosphatidylserine syntase (n-C14:0) | L-Serine + CDP-1,2-ditetradecanoylglycerol -> CMP + 2 H+ + phosphatidylserine ditetradecanoyl | cytosol | 2.7.8.8 | PK_S18_assembly.RAST.CDS.2661 or PK_S18_assembly.RAST.CDS.2661_mRNA or PK_S18_assembly.RAST.CDS.5777 or PK_S18_assembly.RAST.CDS.5777_mRNA | -
Phosphatidylserine decarboxylase (n-C14:0) | 2 H+ + phosphatidylserine ditetradecanoyl -> CO2 + phosphatidylethanolamine ditetradecanoyl | cytosol | 4.1.1.65 | PK_S18_assembly.RAST.CDS.207 or PK_S18_assembly.RAST.CDS.207_mRNA | -
Phosphatidylglycerol synthase (n-C14:0) | Glycerol-3-phosphate + CDP-1,2-ditetradecanoylglycerol <-> CMP + Phosphatidylglycerophosphate ditetradecanoyl | cytosol | 2.7.8.5 | PK_S18_assembly.RAST.CDS.1581 or PK_S18_assembly.RAST.CDS.1581_mRNA or PK_S18_assembly.RAST.CDS.1896 or PK_S18_assembly.RAST.CDS.1896_mRNA | -
phosphatidylglycerol phosphate phosphatase (n-C14:0) | H2O + Phosphatidylglycerophosphate ditetradecanoyl -> Phosphate + H+ + Phosphatidylglycerol ditetradecanoyl | cytosol | 3.1.3.27 | PK_S18_assembly.RAST.CDS.5041 or PK_S18_assembly.RAST.CDS.5041_mRNA | -
Lysophospholipase L1 (2-acylglycerophosphotidate, n-C14:0) (periplasm) | H2O + 1-tetradecanoyl-sn-glycerol 3-phosphate <-> H+ + Glycerol-3-phosphate + Myristic acid | cytosol | 3.1.1.5 | PK_S18_assembly.RAST.CDS.2213 or PK_S18_assembly.RAST.CDS.2213_mRNA or PK_S18_assembly.RAST.CDS.3251 or PK_S18_assembly.RAST.CDS.3827 or PK_S18_assembly.RAST.CDS.3827_mRNA | -
isotetradecanoyl-glycerol-3-phosphate O-acyltransferase | Glycerol-3-phosphate + fa1coa -> CoA + 1-isotetradecanoyl-sn-glycerol 3-phosphate | cytosol | 2.3.1.15 | PK_S18_assembly.RAST.CDS.2493 or PK_S18_assembly.RAST.CDS.2493_mRNA | -
myristoyl-glycerol-3-phosphate O-acyltransferase | Glycerol-3-phosphate + Myristoyl-CoA -> CoA + 1-tetradecanoyl-sn-glycerol 3-phosphate | cytosol | 2.3.1.15 | PK_S18_assembly.RAST.CDS.2493 or PK_S18_assembly.RAST.CDS.2493_mRNA | -
glycerol-3-phosphate acyltransferase (C18:1) | 2 H+ + Glycerol-3-phosphate + Octadecenoyl-ACP -> ACP + 1-octadec-11-enoyl-sn-glycerol 3-phosphate | cytosol | 2.3.1.15 | PK_S18_assembly.RAST.CDS.2493 or PK_S18_assembly.RAST.CDS.2493_mRNA | -
1-octadec-7-enoyl-sn-glycerol 3-phosphate O-acyltransferase (n-C18:1) | H+ + Octadecenoyl-ACP + 1-octadec-11-enoyl-sn-glycerol 3-phosphate -> ACP + 1,2-dioctadec-11-enoyl-sn-glycerol 3-phosphate | cytosol | 2.3.1.51 | PK_S18_assembly.RAST.CDS.1838 or PK_S18_assembly.RAST.CDS.1838_mRNA or PK_S18_assembly.RAST.CDS.3595 or PK_S18_assembly.RAST.CDS.3595_mRNA or PK_S18_assembly.RAST.CDS.4877 or PK_S18_assembly.RAST.CDS.4877_mRNA or PK_S18_assembly.RAST.CDS.5823 | -
diacylglycerol kinase (n-C18:1) | ATP + 1,2-Diacyl-sn-glycerol dioctadec-11-enoyl <-> ADP + 1,2-dioctadec-11-enoyl-sn-glycerol 3-phosphate | cytosol | 2.7.1.107 | PK_S18_assembly.RAST.CDS.2554 or PK_S18_assembly.RAST.CDS.2554_mRNA | -
CDP-diacylglycerol synthetase (n-C18:1) | CTP + 1,2-dioctadec-11-enoyl-sn-glycerol 3-phosphate -> PPi + H+ + CDP-1,2-dioctadec-11-enoylglycerol | cytosol | 2.7.7.41 | PK_S18_assembly.RAST.CDS.2514 or PK_S18_assembly.RAST.CDS.2514_mRNA or PK_S18_assembly.RAST.CDS.3594 or PK_S18_assembly.RAST.CDS.3594_mRNA | -
Phosphatidylserine syntase (n-C18:1) | L-Serine + CDP-1,2-dioctadec-11-enoylglycerol -> CMP + 2 H+ + phosphatidylserine dioctadec-11-enoyl | cytosol | 2.7.8.8 | PK_S18_assembly.RAST.CDS.2661 or PK_S18_assembly.RAST.CDS.2661_mRNA or PK_S18_assembly.RAST.CDS.5777 or PK_S18_assembly.RAST.CDS.5777_mRNA | -
Phosphatidylserine decarboxylase (n-C18:1) | 2 H+ + phosphatidylserine dioctadec-11-enoyl -> CO2 + phosphatidylethanolamine dioctadec-11-enoyl | cytosol | 4.1.1.65 | PK_S18_assembly.RAST.CDS.207 or PK_S18_assembly.RAST.CDS.207_mRNA | -
Phosphatidylglycerol synthase (n-C14:1) | Glycerol-3-phosphate + CDP-1,2-ditetradec-7-enoylglycerol <-> CMP + Phosphatidylglycerophosphate ditetradec-7-enoyl | cytosol | 2.7.8.5 | PK_S18_assembly.RAST.CDS.1581 or PK_S18_assembly.RAST.CDS.1581_mRNA or PK_S18_assembly.RAST.CDS.1896 or PK_S18_assembly.RAST.CDS.1896_mRNA | -
phosphatidylglycerol phosphate phosphatase (n-C14:1) | H2O + Phosphatidylglycerophosphate ditetradec-7-enoyl -> Phosphate + H+ + Phosphatidylglycerol ditetradec-7-enoyl | cytosol | 3.1.3.27 | PK_S18_assembly.RAST.CDS.5041 or PK_S18_assembly.RAST.CDS.5041_mRNA | -
Lysophospholipase L2 (2-acylglycerophosphotidate, n-C14:0) | H2O + 2-tetradecanoyl-sn-glycerol 3-phosphate <-> 2 H+ + Glycerol-3-phosphate + Myristic acid | cytosol | 3.1.1.5 | PK_S18_assembly.RAST.CDS.2213 or PK_S18_assembly.RAST.CDS.2213_mRNA or PK_S18_assembly.RAST.CDS.3251 or PK_S18_assembly.RAST.CDS.3827 or PK_S18_assembly.RAST.CDS.3827_mRNA | -
Glycerophosphodiester phosphodiesterase (Glycerophosphoserine) | H2O + Glycerophosphoserine <-> L-Serine + H+ + Glycerol-3-phosphate | cytosol | 3.1.4.46 | PK_S18_assembly.RAST.CDS.5857 or PK_S18_assembly.RAST.CDS.5857_mRNA | -
isohexadecanoyl-CDPdiacylglycerol-serine O-phosphatidyltransferase | L-Serine + CDP-1,2-diisohexadecanoylglycerol -> CMP + 2 H+ + Diisohexadecanoylphosphatidylserine | cytosol | 2.7.8.8 | PK_S18_assembly.RAST.CDS.2661 or PK_S18_assembly.RAST.CDS.2661_mRNA or PK_S18_assembly.RAST.CDS.5777 or PK_S18_assembly.RAST.CDS.5777_mRNA | -
isohexadecanoyl-phosphatidylserine decarboxylase | 2 H+ + Diisohexadecanoylphosphatidylserine -> CO2 + Diisohexadecanoylphosphatidylethanolamine | cytosol | 4.1.1.65 | PK_S18_assembly.RAST.CDS.207 or PK_S18_assembly.RAST.CDS.207_mRNA | -
isotetradecanoyl-CDPdiacylglycerol-serine O-phosphatidyltransferase | L-Serine + CDP-1,2-diisotetradecanoylglycerol -> CMP + 2 H+ + Diisotetradecanoylphosphatidylserine | cytosol | 2.7.8.8 | PK_S18_assembly.RAST.CDS.2661 or PK_S18_assembly.RAST.CDS.2661_mRNA or PK_S18_assembly.RAST.CDS.5777 or PK_S18_assembly.RAST.CDS.5777_mRNA | -
isotetradecanoyl-phosphatidylserine decarboxylase | 2 H+ + Diisotetradecanoylphosphatidylserine -> CO2 + Diisotetradecanoylphosphatidylethanolamine | cytosol | 4.1.1.65 | PK_S18_assembly.RAST.CDS.207 or PK_S18_assembly.RAST.CDS.207_mRNA | -
L-Serine hydro-lyase (adding homocysteine) | L-Serine + Homocysteine <-> H2O + Cystathionine | cytosol | 4.2.1.22 | PK_S18_assembly.RAST.CDS.1213 or PK_S18_assembly.RAST.CDS.1213_mRNA | -
Phosphatidylserine syntase (n-C16:1) | L-Serine + CDP-1,2-dihexadec-9-enoylglycerol -> CMP + 2 H+ + phosphatidylserine dihexadec-9-enoyl | cytosol | 2.7.8.8 | PK_S18_assembly.RAST.CDS.2661 or PK_S18_assembly.RAST.CDS.2661_mRNA or PK_S18_assembly.RAST.CDS.5777 or PK_S18_assembly.RAST.CDS.5777_mRNA | -
Phosphatidylserine decarboxylase (n-C16:1) | 2 H+ + phosphatidylserine dihexadec-9-enoyl -> CO2 + phosphatidylethanolamine dihexadec-9enoyl | cytosol | 4.1.1.65 | PK_S18_assembly.RAST.CDS.207 or PK_S18_assembly.RAST.CDS.207_mRNA | -